Faecimonas_gallistercoris_corn_gapFilled_adapted (ParkinsonLab/Chicken_microbiome): fatty acid biosynthesis initiation I
Organism: an organism or community that the file does not name
9 reactions and 1 gene.

1. Octanoyl-[acyl-carrier protein]:malonyl-[acyl-carrier-protein] C-acyltransferase (decarboxylating), EC 2.3.1.85, 2.3.1.86
   H+ + Octanoyl-ACP + Malonyl-acyl-carrierprotein- → CO2 + 3-oxodecanoyl-acp + ACP  (cytosol)
   Genes: k141_313_29359_27683

2. acetyl-CoA:[acyl-carrier-protein] S-acetyltransferase, EC 2.3.1.85, 2.3.1.86
   Acetyl-CoA + ACP ⇌ CoA + Acetyl-ACP  (cytosol)
   Genes: k141_313_29359_27683

3. Acyl-[acyl-carrier-protein]:malonyl-[acyl-carrier-protein] C-acyltransferase (decarboxylating), EC 2.3.1.85, 2.3.1.86
   H+ + Malonyl-acyl-carrierprotein- + Acetyl-ACP → CO2 + Acetoacetyl-ACP + ACP  (cytosol)
   Genes: k141_313_29359_27683

4. Malonyl-CoA:[acyl-carrier-protein] S-malonyltransferase, EC 2.3.1.85, 2.3.1.86
   ACP + Malonyl-CoA → CoA + Malonyl-acyl-carrierprotein-  (cytosol)
   Genes: k141_313_29359_27683

5. Tetradecanoyl-[acyl-carrier protein]:malonyl-[acyl-carrier-protein] C-acyltransferase (decarboxylating), EC 2.3.1.85, 2.3.1.86
   H+ + Myristoyl-ACP + Malonyl-acyl-carrierprotein- → CO2 + 3-oxohexadecanoyl-acp + ACP  (cytosol)
   Genes: k141_313_29359_27683

6. dodecanoyl-[acyl-carrier-protein]:malonyl-[acyl-carrier-protein] C-acyltransferase (decarboxylating), EC 2.3.1.85, 2.3.1.86
   H+ + Dodecanoyl-ACP + Malonyl-acyl-carrierprotein- → CO2 + 3-oxotetradecanoyl-acp + ACP  (cytosol)
   Genes: k141_313_29359_27683

7. butyryl-[acyl-carrier protein]:malonyl-[acyl-carrier-protein] C-acyltransferase (decarboxylating), EC 2.3.1.85, 2.3.1.86
   H+ + Butyryl-ACP + Malonyl-acyl-carrierprotein- → CO2 + 3-Oxohexanoyl-[acp] + ACP  (cytosol)
   Genes: k141_313_29359_27683

8. Decanoyl-[acyl-carrier protein]:malonyl-[acyl-carrier-protein] C-acyltransferase (decarboxylating), EC 2.3.1.85, 2.3.1.86
   H+ + Decanoyl-ACP + Malonyl-acyl-carrierprotein- → CO2 + 3-oxododecanoyl-acp + ACP  (cytosol)
   Genes: k141_313_29359_27683

9. hexanoyl-[acyl-carrier protein]:malonyl-[acyl-carrier-protein] C-acyltransferase (decarboxylating), EC 2.3.1.85, 2.3.1.86
   H+ + Hexanoyl-ACP + Malonyl-acyl-carrierprotein- → CO2 + 3-oxooctanoyl-acp + ACP  (cytosol)
   Genes: k141_313_29359_27683